AGORA2 Salmonella enterica subsp enterica serovar Javiana str CFSAN001992: CoA synthesis
Organism: Salmonella enterica subsp enterica serovar Javiana str CFSAN001992
13 reactions and 22 genes.

- ATP + pantetheine ⇌ ADP + proton + Pantetheine 4-phosphate in the cytosol. ATP:Pantothenate 4-Phosphotransferase (EC 2.7.1.33), encoded by SEEJ0720_RS35075. MetaNetX MNXR5843.
- ATP + proton + Pantetheine 4-phosphate → Dephospho-CoA + Diphosphate in the cytosol. Phosphopantetheine Adenylyltransferase (Ec 2.7.7.3), encoded by (WP_001171884.1 or SEEJ0720_RS42025) or (SEEJ0720_RS37815 or WP_000648785.1). MetaNetX MNXR4514.
- ATP + Dephospho-CoA → ADP + Coenzyme A + proton in the cytosol. Dephospho Coenzyme A Kinase (EC 2.7.1.24), encoded by WP_001527320.1 or SEEJ0720_RS28680. Rhea 18248; KEGG R00130; MetaNetX MNXR97762.
- 2-Dehydropantoate ⇌ 3-methyl-2-oxobutanoate + formaldehyde in the cytosol. 2 dehydropantoate formaldehyde lyase 3 methyl 2 oxobutanoate forming, encoded by SEEJ0720_RS42625. MetaNetX MNXR7147.
- 3-methyl-2-oxobutanoate + Water + 5,10-Methylenetetrahydrofolate → 2-Dehydropantoate + 5,6,7,8-Tetrahydrofolate in the cytosol. 3-methyl-2-oxobutanoate hydroxymethyltransferase (EC 2.1.2.11), encoded by (SEEJ0720_RS28475 or WP_000043006.1) or SEEJ0720_RS42625. MetaNetX MNXR3626.
- 2-Dehydropantoate + proton + Nicotinamide adenine dinucleotide phosphate - reduced ⇌ Nicotinamide adenine dinucleotide phosphate + (R)-Pantoate in the cytosol. 2 dehydropantoate 2 reductase (EC 1.1.1.169), encoded by (SEEJ0720_RS37195 or WP_000024943.1) or (SEEJ0720_RS45480 or SEEJ0720_RS46360 or WP_000705816.1 or WP_001528649.1) or (SEEJ0720_RS46360 or SEEJ0720_RS45480 or WP_001528649.1 or WP_000705816.1). MetaNetX MNXR1788.
- beta-alanine + ATP + (R)-Pantoate → AMP + proton + (R)-Pantothenate + Diphosphate in the cytosol. pantothenate synthase (EC 6.3.2.1), encoded by SEEJ0720_RS28480 or WP_000905340.1. MetaNetX MNXR4088.
- ATP + (R)-Pantothenate → D-4-Phosphopantothenate + ADP + proton in the cytosol. Pantothenate Kinase (EC 2.7.1.33), encoded by SEEJ0720_RS35075 or SEEJ0720_RS35075. Rhea 16376; KEGG R03018; MetaNetX MNXR103050.
- D-4-Phosphopantothenate + ATP + L-cysteine → N-((R)-4-Phosphopantothenoyl)-L-cysteine + AMP + proton + Diphosphate in the cytosol. Phosphopantothenate-Cysteine Ligase (EC 6.3.2.-, 6.3.2.5), encoded by SEEJ0720_RS42050. Rhea 25159; KEGG R04230; MetaNetX MNXR103120.
- N-((R)-4-Phosphopantothenoyl)-L-cysteine + proton → Carbon dioxide + Pantetheine 4-phosphate in the cytosol. Phosphopantothenoylcysteine Decarboxylase (EC 4.1.1.36), encoded by SEEJ0720_RS42050 and (WP_006494236.1 or SEEJ0720_RS42050). Rhea 16796; KEGG R03269; MetaNetX MNXR103098.
- D-4-Phosphopantothenate + CTP + L-cysteine → N-((R)-4-Phosphopantothenoyl)-L-cysteine + CMP + proton + Diphosphate in the cytosol. (R)-4-Phosphopantothenate:L-Cysteine Ligase Ec:6.3.2.5, encoded by SEEJ0720_RS42050. MetaNetX MNXR4400.
- apoprotein + Coenzyme A → acyl carrier protein + proton + adenosine 3,5-bismonophosphate(4-) in the cytosol. acyl-carrier protein synthase (EC 2.7.8.7), encoded by SEEJ0720_RS46340. MetaNetX MNXR81542.
- acyl carrier protein + Water → apoprotein + proton + Pantetheine 4-phosphate in the cytosol. [acyl-carrier-protein] phosphodiesterase (EC 3.1.4.14), encoded by SEEJ0720_RS0124585. MetaNetX MNXR81549.